Arnold2014 (HAHerrmann/FluxSamplingComparison): pyrophosphate recycling
Organism: Arabidopsis thaliana
3 reactions and 9 genes.

- H2O, water + Diphosphate, Pyrophosphate → 2 Orthophosphate in the chloroplast. inorganic PPiase (EC 3.6.1.1), encoded by PPa6 [AT5G09650].
- H2O, water + Diphosphate, Pyrophosphate → H+, proton + 2 Orthophosphate in the cytosol. inorganic PPiase (EC 3.6.1.1), encoded by PPa3 [AT2G46860] or PPa1 [AT1G01050] or PPa4 [AT3G53620] or PPa2 [AT2G18230].
- Fructose 6-phosphate + Diphosphate, Pyrophosphate ⇌ H+, proton + Orthophosphate + Fructose 1,6-bisphosphate in the cytosol. PPi-dep.  Phosphofructokinase (EC 2.7.1.90), encoded by AT1G20950 or AT1G76550 or AT1G12000 or MEE51 [AT4G04040].